Lactobacillus plantarum strain SNU.Lp177 (Tjmoutinho/Lactobacillus): Cysteine and methionine metabolism
Organism: Lactiplantibacillus plantarum
18 reactions and 18 genes.
The model file names no subsystems; reactions are grouped by the subsystem or pathway that their identifiers have in BiGG, VMH, KEGG or MetaCyc, so a group may be only a fragment of its pathway.

1. acetyl-CoA:L-serine O-acetyltransferase (rxn00423_c), EC 2.3.1.30
   Acetyl-CoA + L-Serine -> CoA + O-Acetyl-L-serine  (cytosol)
   Genes: 1590_._151_._peg_._1169

2. Methylthioadenosine methylthioribohydrolase (rxn01021_c), EC 3.2.2.16, 3.2.2.9
   H2O + 5-Methylthioadenosine <-> Adenine + 5-Methylthio-D-ribose  (cytosol)
   Genes: 1590_._151_._peg_._527 and 1590_._151_._peg_._527

3. S-Adenosyl-L-homocysteine homocysteinylribohydrolase (rxn00143_c), EC 3.2.2.9
   H2O + S-Adenosyl-homocysteine <-> Adenine + S-Ribosylhomocysteine  (cytosol)
   Genes: 1590_._151_._peg_._527 and 1590_._151_._peg_._527

4. L-Cysteine hydrogen-sulfide-lyase (deaminating; pyruvate-forming) (rxn00566_c), EC 4.1.99.1, 4.4.1.1, 4.4.1.28
   H2O + L-Cysteine -> NH3 + Pyruvate + H+ + H2S  (cytosol)
   Genes: 1590_._151_._peg_._1170

5. O4-succinyl-L-homoserine:hydrogen sulfide S-(3-amino-3-carboxypropyl)transferase (rxn05957_c), EC 2.5.1.-, 2.5.1.48
   H2S + O-Succinyl-L-homoserine -> Succinate + Homocysteine  (cytosol)
   Genes: 1590_._151_._peg_._1564

6. S-Adenosyl-L-methionine:L-homocysteine S-methyltransferase (rxn00452_c), EC 2.1.1.10
   S-Adenosyl-L-methionine + Homocysteine -> S-Adenosyl-homocysteine + L-Methionine + H+  (cytosol)
   Genes: 1590_._151_._peg_._735

7. S-Adenosyl-L-homocysteine hydrolase (rxn00141_c), EC 3.3.1.1
   H2O + S-Adenosyl-homocysteine <-> Homocysteine + Adenosine  (cytosol)
   Genes: 1590_._151_._peg_._1959

8. 5-Methyltetrahydropteroyltri-L-glutamate:L-homocysteine S-methyltransferase (rxn03052_c), EC 2.1.1.14
   Homocysteine + 5-Methyltetrahydropteroyltri-L-glutamate <-> L-Methionine + Tetrahydropteroyltri-L-glutamate  (cytosol)
   Genes: 1590_._151_._peg_._2257 or 1590_._151_._peg_._2892

9. ATP:L-methionine S-adenosyltransferase (rxn00126_c), EC 2.5.1.6
   H2O + ATP + L-Methionine -> Phosphate + PPi + S-Adenosyl-L-methionine + H+  (cytosol)
   Genes: 1590_._151_._peg_._738

10. 2-keto-4-methylthiobutyrate transamination (rxn05108_c), EC 2.6.1.5, 2.6.1.57
   L-Glutamate + 4-methylthio 2-oxobutyrate <-> 2-Oxoglutarate + L-Methionine  (cytosol)
   Genes: 1590_._151_._peg_._1256

11. 5-Methyltetrahydrofolate:L-homocysteine S-methyltransferase (rxn00693_c), EC 2.1.1.13
   Homocysteine + 5-Methyltetrahydrofolate -> L-Methionine + Tetrahydrofolate  (cytosol)

12. O-acetyl-L-homoserine:hydrogen sulfide S-(3-amino-3-carboxypropyl)transferase (rxn00952_c), EC 2.5.1.49, 4.2.99.10
   H2S + O-Acetyl-L-homoserine -> Acetate + Homocysteine  (cytosol)
   Genes: 1590_._151_._peg_._1564

13. O-Acetyl-L-homoserine succinate-lyase (adding cysteine) (rxn02302_c), EC 2.5.1.48
   L-Cysteine + O-Acetyl-L-homoserine <-> Acetate + H+ + Cystathionine  (cytosol)
   Genes: 1590_._151_._peg_._1775

14. Acetyl-CoA:L-homoserine O-acetyltransferase (rxn01303_c), EC 2.3.1.31
   Acetyl-CoA + L-Homoserine -> CoA + O-Acetyl-L-homoserine  (cytosol)
   Genes: 1590_._151_._peg_._1504

15. O-acetyl-L-homoserine acetate-lyase (L-homocysteine forming) (rxn06078_c)
   H2S2O3 + O-Acetyl-L-homoserine + trdrd -> Acetate + H+ + Sulfite + Homocysteine + trdox  (cytosol)
   Genes: 1590_._151_._peg_._1564

16. 3-Mercaptolactate:NAD+ oxidoreductase (rxn02228_c), EC 1.1.1.27
   NAD + 3-Mercaptolactate <-> NADH + H+ + Mercaptopyruvate  (cytosol)
   Genes: 1590_._151_._peg_._1263 or 1590_._151_._peg_._1514 or 1590_._151_._peg_._2432 or 1590_._151_._peg_._265 or 1590_._151_._peg_._418

17. Succinyl-CoA:L-homoserine O-succinyltransferase (rxn01304_c), EC 2.3.1.46
   Succinyl-CoA + L-Homoserine -> CoA + O-Succinyl-L-homoserine  (cytosol)
   Genes: 1590_._151_._peg_._1563

18. O-Succinyl-L-homoserine succinate-lyase (deaminating; 2-oxobutanoate-forming) (rxn00740_c), EC 2.5.1.48, 4.3.1.-
   H2O + O-Succinyl-L-homoserine -> NH3 + Succinate + H+ + 2-Oxobutyrate  (cytosol)
   Genes: 1590_._151_._peg_._1775

Genes: 1590_._151_._peg_._1169, 1590_._151_._peg_._527, 1590_._151_._peg_._735, 1590_._151_._peg_._1564, 1590_._151_._peg_._2257, 1590_._151_._peg_._2892, 1590_._151_._peg_._1170, 1590_._151_._peg_._738, 1590_._151_._peg_._1775, 1590_._151_._peg_._1504, 1590_._151_._peg_._1263, 1590_._151_._peg_._1514, 1590_._151_._peg_._2432, 1590_._151_._peg_._265, 1590_._151_._peg_._418, 1590_._151_._peg_._1256, 1590_._151_._peg_._1959, 1590_._151_._peg_._1563